C_acetobutylicum (DriesClose/Validation-PaRMMoSaHN): mandelate degradation I
Organism: an organism or community that the file does not name
6 reactions and 1 gene.

reaction | equation | compartment | EC | gene rule | PMID
rxn00957_c0: 4-hydroxybenzaldehyde:NAD+ oxidoreductase | H2O + NAD + p-Hydroxybenzaldehyde ⇌ 2 H+ + NADH + 4-Hydroxybenzoate | cytosol | 1.2.1.64 | BCPNCO_18690 | -
rxn01032_c0: Benzaldehyde:NAD+ oxidoreductase | H2O + NAD + Benzaldehyde ⇌ 2 H+ + NADH + Benzoate | cytosol | 1.2.1.28 | BCPNCO_18690 | -
rxn03601_c0: p-Methylbenzaldehyde:NADP+ oxidoreductase | H2O + NADP + p-Tolualdehyde ⇌ 2 H+ + NADPH + Toluate | cytosol | 1.2.1.28 | - | -
rxn03934_c0: rxn03934 | H2O + NADP + o-Tolualdehyde ⇌ 2 H+ + NADPH + o-Toluate | cytosol | 1.2.1.28 | - | -
rxn03935_c0: rxn03935 | H2O + NADP + m-Tolualdehyde ⇌ 2 H+ + NADPH + m-toluate | cytosol | 1.2.1.28 | - | -
rxn07482_c0: 3-hydroxybenzaldehyde:NAD+ oxidoreductase | H2O + NAD + 3-Hydroxybenzaldehyde ⇌ 2 H+ + NADH + 3-Hydroxybenzoate | cytosol | 1.2.1.64 | BCPNCO_18690 | -